The Consensus Genome-Scale Metabolic Model of Yeast (hongzhonglu/digital_cell_course): Transport [ce, erm]
Organism: Saccharomyces cerevisiae S288C
52 reactions and 1 gene.

- 1-phosphatidyl-1D-myo-inositol (1-16:0, 2-16:1) [endoplasmic reticulum membrane] <-> 1-phosphatidyl-1D-myo-inositol (1-16:0, 2-16:1) [cell envelope]. 1-phosphatidyl-1D-myo-inositol (1-16:0, 2-16:1) transport, ER membrane-cell envelope, no gene assigned.
- 1-phosphatidyl-1D-myo-inositol (1-16:1, 2-16:1) [endoplasmic reticulum membrane] <-> 1-phosphatidyl-1D-myo-inositol (1-16:1, 2-16:1) [cell envelope]. 1-phosphatidyl-1D-myo-inositol (1-16:1, 2-16:1) transport, ER membrane-cell envelope, no gene assigned.
- 1-phosphatidyl-1D-myo-inositol (1-18:0, 2-16:1) [endoplasmic reticulum membrane] <-> 1-phosphatidyl-1D-myo-inositol (1-18:0, 2-16:1) [cell envelope]. 1-phosphatidyl-1D-myo-inositol (1-18:0, 2-16:1) transport, ER membrane-cell envelope, no gene assigned.
- 1-phosphatidyl-1D-myo-inositol (1-18:1, 2-16:1) [endoplasmic reticulum membrane] <-> 1-phosphatidyl-1D-myo-inositol (1-18:1, 2-16:1) [cell envelope]. 1-phosphatidyl-1D-myo-inositol (1-18:1, 2-16:1) transport, ER membrane-cell envelope, no gene assigned.
- 1-phosphatidyl-1D-myo-inositol (1-16:0, 2-18:1) [endoplasmic reticulum membrane] <-> 1-phosphatidyl-1D-myo-inositol (1-16:0, 2-18:1) [cell envelope]. 1-phosphatidyl-1D-myo-inositol (1-16:0, 2-18:1) transport, ER membrane-cell envelope, no gene assigned.
- 1-phosphatidyl-1D-myo-inositol (1-16:1, 2-18:1) [endoplasmic reticulum membrane] <-> 1-phosphatidyl-1D-myo-inositol (1-16:1, 2-18:1) [cell envelope]. 1-phosphatidyl-1D-myo-inositol (1-16:1, 2-18:1) transport, ER membrane-cell envelope, no gene assigned.
- 1-phosphatidyl-1D-myo-inositol (1-18:0, 2-18:1) [endoplasmic reticulum membrane] <-> 1-phosphatidyl-1D-myo-inositol (1-18:0, 2-18:1) [cell envelope]. 1-phosphatidyl-1D-myo-inositol (1-18:0, 2-18:1) transport, ER membrane-cell envelope, no gene assigned.
- 1-phosphatidyl-1D-myo-inositol (1-18:1, 2-18:1) [endoplasmic reticulum membrane] <-> 1-phosphatidyl-1D-myo-inositol (1-18:1, 2-18:1) [cell envelope]. 1-phosphatidyl-1D-myo-inositol (1-18:1, 2-18:1) transport, ER membrane-cell envelope, no gene assigned.
- phosphatidylcholine (1-16:0, 2-16:1) [endoplasmic reticulum membrane] <-> phosphatidylcholine (1-16:0, 2-16:1) [cell envelope]. phosphatidylcholine (1-16:0, 2-16:1) transport, ER membrane-cell envelope, no gene assigned.
- phosphatidylcholine (1-16:1, 2-16:1) [endoplasmic reticulum membrane] <-> phosphatidylcholine (1-16:1, 2-16:1) [cell envelope]. phosphatidylcholine (1-16:1, 2-16:1) transport, ER membrane-cell envelope, no gene assigned.
- phosphatidylcholine (1-18:0, 2-16:1) [endoplasmic reticulum membrane] <-> phosphatidylcholine (1-18:0, 2-16:1) [cell envelope]. phosphatidylcholine (1-18:0, 2-16:1) transport, ER membrane-cell envelope, no gene assigned.
- phosphatidylcholine (1-18:1, 2-16:1) [endoplasmic reticulum membrane] <-> phosphatidylcholine (1-18:1, 2-16:1) [cell envelope]. phosphatidylcholine (1-18:1, 2-16:1) transport, ER membrane-cell envelope, no gene assigned.
- phosphatidylcholine (1-16:0, 2-18:1) [endoplasmic reticulum membrane] <-> phosphatidylcholine (1-16:0, 2-18:1) [cell envelope]. phosphatidylcholine (1-16:0, 2-18:1) transport, ER membrane-cell envelope, no gene assigned.
- phosphatidylcholine (1-16:1, 2-18:1) [endoplasmic reticulum membrane] <-> phosphatidylcholine (1-16:1, 2-18:1) [cell envelope]. phosphatidylcholine (1-16:1, 2-18:1) transport, ER membrane-cell envelope, no gene assigned.
- phosphatidylcholine (1-18:0, 2-18:1) [endoplasmic reticulum membrane] <-> phosphatidylcholine (1-18:0, 2-18:1) [cell envelope]. phosphatidylcholine (1-18:0, 2-18:1) transport, ER membrane-cell envelope, no gene assigned.
- phosphatidylcholine (1-18:1, 2-18:1) [endoplasmic reticulum membrane] <-> phosphatidylcholine (1-18:1, 2-18:1) [cell envelope]. phosphatidylcholine (1-18:1, 2-18:1) transport, ER membrane-cell envelope, no gene assigned.
- phosphatidylethanolamine (1-16:0, 2-16:1) [endoplasmic reticulum membrane] <-> phosphatidylethanolamine (1-16:0, 2-16:1) [cell envelope]. phosphatidylethanolamine (1-16:0, 2-16:1) transport, ER membrane-cell envelope, encoded by DRS2.
- phosphatidylethanolamine (1-16:1, 2-16:1) [endoplasmic reticulum membrane] <-> phosphatidylethanolamine (1-16:1, 2-16:1) [cell envelope]. phosphatidylethanolamine (1-16:1, 2-16:1) transport, ER membrane-cell envelope, encoded by DRS2.
- phosphatidylethanolamine (1-18:0, 2-16:1) [endoplasmic reticulum membrane] <-> phosphatidylethanolamine (1-18:0, 2-16:1) [cell envelope]. phosphatidylethanolamine (1-18:0, 2-16:1) transport, ER membrane-cell envelope, encoded by DRS2.
- phosphatidylethanolamine (1-18:1, 2-16:1) [endoplasmic reticulum membrane] <-> phosphatidylethanolamine (1-18:1, 2-16:1) [cell envelope]. phosphatidylethanolamine (1-18:1, 2-16:1) transport, ER membrane-cell envelope, encoded by DRS2.
- phosphatidylethanolamine (1-16:0, 2-18:1) [endoplasmic reticulum membrane] <-> phosphatidylethanolamine (1-16:0, 2-18:1) [cell envelope]. phosphatidylethanolamine (1-16:0, 2-18:1) transport, ER membrane-cell envelope, encoded by DRS2.
- phosphatidylethanolamine (1-16:1, 2-18:1) [endoplasmic reticulum membrane] <-> phosphatidylethanolamine (1-16:1, 2-18:1) [cell envelope]. phosphatidylethanolamine (1-16:1, 2-18:1) transport, ER membrane-cell envelope, encoded by DRS2.
- phosphatidylethanolamine (1-18:0, 2-18:1) [endoplasmic reticulum membrane] <-> phosphatidylethanolamine (1-18:0, 2-18:1) [cell envelope]. phosphatidylethanolamine (1-18:0, 2-18:1) transport, ER membrane-cell envelope, encoded by DRS2.
- phosphatidylethanolamine (1-18:1, 2-18:1) [endoplasmic reticulum membrane] <-> phosphatidylethanolamine (1-18:1, 2-18:1) [cell envelope]. phosphatidylethanolamine (1-18:1, 2-18:1) transport, ER membrane-cell envelope, encoded by DRS2.
- lignoceric acid [cell envelope] <-> lignoceric acid [endoplasmic reticulum membrane]. lignoceric acid transport, cell envelope-ER membrane, no gene assigned.
- cerotic acid [cell envelope] <-> cerotic acid [endoplasmic reticulum membrane]. cerotic acid transport, cell envelope-ER membrane, no gene assigned.
- phosphatidate (1-16:0, 2-16:1) [cell envelope] <-> phosphatidate (1-16:0, 2-16:1) [endoplasmic reticulum membrane]. phosphatidate (1-16:0, 2-16:1) transport, cell envelope-ER membrane, no gene assigned.
- phosphatidate (1-16:1, 2-16:1) [cell envelope] <-> phosphatidate (1-16:1, 2-16:1) [endoplasmic reticulum membrane]. phosphatidate (1-16:1, 2-16:1) transport, cell envelope-ER membrane, no gene assigned.
- phosphatidate (1-18:0, 2-16:1) [cell envelope] <-> phosphatidate (1-18:0, 2-16:1) [endoplasmic reticulum membrane]. phosphatidate (1-18:0, 2-16:1) transport, cell envelope-ER membrane, no gene assigned.
- phosphatidate (1-18:1, 2-16:1) [cell envelope] <-> phosphatidate (1-18:1, 2-16:1) [endoplasmic reticulum membrane]. phosphatidate (1-18:1, 2-16:1) transport, cell envelope-ER membrane, no gene assigned.
- phosphatidate (1-16:0, 2-18:1) [cell envelope] <-> phosphatidate (1-16:0, 2-18:1) [endoplasmic reticulum membrane]. phosphatidate (1-16:0, 2-18:1) transport, cell envelope-ER membrane, no gene assigned.
- phosphatidate (1-16:1, 2-18:1) [cell envelope] <-> phosphatidate (1-16:1, 2-18:1) [endoplasmic reticulum membrane]. phosphatidate (1-16:1, 2-18:1) transport, cell envelope-ER membrane, no gene assigned.
- phosphatidate (1-18:0, 2-18:1) [cell envelope] <-> phosphatidate (1-18:0, 2-18:1) [endoplasmic reticulum membrane]. phosphatidate (1-18:0, 2-18:1) transport, cell envelope-ER membrane, no gene assigned.
- phosphatidate (1-18:1, 2-18:1) [cell envelope] <-> phosphatidate (1-18:1, 2-18:1) [endoplasmic reticulum membrane]. phosphatidate (1-18:1, 2-18:1) transport, cell envelope-ER membrane, no gene assigned.
- 1-phosphatidyl-1D-myo-inositol 4-phosphate (1-16:0, 2-16:1) [cell envelope] <-> 1-phosphatidyl-1D-myo-inositol 4-phosphate (1-16:0, 2-16:1) [endoplasmic reticulum membrane]. 1-phosphatidyl-1D-myo-inositol 4-phosphate (1-16:0, 2-16:1) transport, cell envelope-ER membrane, no gene assigned.
- 1-phosphatidyl-1D-myo-inositol 4-phosphate (1-16:1, 2-16:1) [cell envelope] <-> 1-phosphatidyl-1D-myo-inositol 4-phosphate (1-16:1, 2-16:1) [endoplasmic reticulum membrane]. 1-phosphatidyl-1D-myo-inositol 4-phosphate (1-16:1, 2-16:1) transport, cell envelope-ER membrane, no gene assigned.
- 1-phosphatidyl-1D-myo-inositol 4-phosphate (1-18:0, 2-16:1) [cell envelope] <-> 1-phosphatidyl-1D-myo-inositol 4-phosphate (1-18:0, 2-16:1) [endoplasmic reticulum membrane]. 1-phosphatidyl-1D-myo-inositol 4-phosphate (1-18:0, 2-16:1) transport, cell envelope-ER membrane, no gene assigned.
- 1-phosphatidyl-1D-myo-inositol 4-phosphate (1-18:1, 2-16:1) [cell envelope] <-> 1-phosphatidyl-1D-myo-inositol 4-phosphate (1-18:1, 2-16:1) [endoplasmic reticulum membrane]. 1-phosphatidyl-1D-myo-inositol 4-phosphate (1-18:1, 2-16:1) transport, cell envelope-ER membrane, no gene assigned.
- 1-phosphatidyl-1D-myo-inositol 4-phosphate (1-16:0, 2-18:1) [cell envelope] <-> 1-phosphatidyl-1D-myo-inositol 4-phosphate (1-16:0, 2-18:1) [endoplasmic reticulum membrane]. 1-phosphatidyl-1D-myo-inositol 4-phosphate (1-16:0, 2-18:1) transport, cell envelope-ER membrane, no gene assigned.
- 1-phosphatidyl-1D-myo-inositol 4-phosphate (1-16:1, 2-18:1) [cell envelope] <-> 1-phosphatidyl-1D-myo-inositol 4-phosphate (1-16:1, 2-18:1) [endoplasmic reticulum membrane]. 1-phosphatidyl-1D-myo-inositol 4-phosphate (1-16:1, 2-18:1) transport, cell envelope-ER membrane, no gene assigned.
- 1-phosphatidyl-1D-myo-inositol 4-phosphate (1-18:0, 2-18:1) [cell envelope] <-> 1-phosphatidyl-1D-myo-inositol 4-phosphate (1-18:0, 2-18:1) [endoplasmic reticulum membrane]. 1-phosphatidyl-1D-myo-inositol 4-phosphate (1-18:0, 2-18:1) transport, cell envelope-ER membrane, no gene assigned.
- 1-phosphatidyl-1D-myo-inositol 4-phosphate (1-18:1, 2-18:1) [cell envelope] <-> 1-phosphatidyl-1D-myo-inositol 4-phosphate (1-18:1, 2-18:1) [endoplasmic reticulum membrane]. 1-phosphatidyl-1D-myo-inositol 4-phosphate (1-18:1, 2-18:1) transport, cell envelope-ER membrane, no gene assigned.
- 1-phosphatidyl-1D-myo-inositol 4,5-bisphosphate (1-16:0, 2-16:1) [cell envelope] <-> 1-phosphatidyl-1D-myo-inositol 4,5-bisphosphate (1-16:0, 2-16:1) [endoplasmic reticulum membrane]. 1-phosphatidyl-1D-myo-inositol 4,5-bisphosphate (1-16:0, 2-16:1) transport, cell envelope-ER membrane, no gene assigned.
- 1-phosphatidyl-1D-myo-inositol 4,5-bisphosphate (1-16:1, 2-16:1) [cell envelope] <-> 1-phosphatidyl-1D-myo-inositol 4,5-bisphosphate (1-16:1, 2-16:1) [endoplasmic reticulum membrane]. 1-phosphatidyl-1D-myo-inositol 4,5-bisphosphate (1-16:1, 2-16:1) transport, cell envelope-ER membrane, no gene assigned.
- 1-phosphatidyl-1D-myo-inositol 4,5-bisphosphate (1-18:0, 2-16:1) [cell envelope] <-> 1-phosphatidyl-1D-myo-inositol 4,5-bisphosphate (1-18:0, 2-16:1) [endoplasmic reticulum membrane]. 1-phosphatidyl-1D-myo-inositol 4,5-bisphosphate (1-18:0, 2-16:1) transport, cell envelope-ER membrane, no gene assigned.
- 1-phosphatidyl-1D-myo-inositol 4,5-bisphosphate (1-18:1, 2-16:1) [cell envelope] <-> 1-phosphatidyl-1D-myo-inositol 4,5-bisphosphate (1-18:1, 2-16:1) [endoplasmic reticulum membrane]. 1-phosphatidyl-1D-myo-inositol 4,5-bisphosphate (1-18:1, 2-16:1) transport, cell envelope-ER membrane, no gene assigned.
- 1-phosphatidyl-1D-myo-inositol 4,5-bisphosphate (1-16:0, 2-18:1) [cell envelope] <-> 1-phosphatidyl-1D-myo-inositol 4,5-bisphosphate (1-16:0, 2-18:1) [endoplasmic reticulum membrane]. 1-phosphatidyl-1D-myo-inositol 4,5-bisphosphate (1-16:0, 2-18:1) transport, cell envelope-ER membrane, no gene assigned.
- 1-phosphatidyl-1D-myo-inositol 4,5-bisphosphate (1-16:1, 2-18:1) [cell envelope] <-> 1-phosphatidyl-1D-myo-inositol 4,5-bisphosphate (1-16:1, 2-18:1) [endoplasmic reticulum membrane]. 1-phosphatidyl-1D-myo-inositol 4,5-bisphosphate (1-16:1, 2-18:1) transport, cell envelope-ER membrane, no gene assigned.
- 1-phosphatidyl-1D-myo-inositol 4,5-bisphosphate (1-18:0, 2-18:1) [cell envelope] <-> 1-phosphatidyl-1D-myo-inositol 4,5-bisphosphate (1-18:0, 2-18:1) [endoplasmic reticulum membrane]. 1-phosphatidyl-1D-myo-inositol 4,5-bisphosphate (1-18:0, 2-18:1) transport, cell envelope-ER membrane, no gene assigned.
- 1-phosphatidyl-1D-myo-inositol 4,5-bisphosphate (1-18:1, 2-18:1) [cell envelope] <-> 1-phosphatidyl-1D-myo-inositol 4,5-bisphosphate (1-18:1, 2-18:1) [endoplasmic reticulum membrane]. 1-phosphatidyl-1D-myo-inositol 4,5-bisphosphate (1-18:1, 2-18:1) transport, cell envelope-ER membrane, no gene assigned.
- zymosteryl palmitoleate [endoplasmic reticulum membrane] <-> zymosteryl palmitoleate [cell envelope]. zymosteryl palmitoleate transport, ER membrane-cell envelope, no gene assigned.
- zymosteryl oleate [endoplasmic reticulum membrane] <-> zymosteryl oleate [cell envelope]. zymosteryl oleate transport, ER membrane-cell envelope, no gene assigned.